Sulfur metabolism in an organism or community that the file does not name
Subsystem of BOFsensitivity_HTf1 (jdtibochab/sensitivityAnalysis), a genome-scale metabolic model of an organism or community that the file does not name. It holds 7 reactions and 5 genes.

1. 3'-Phospho-5'-adenylyl sulfate 3'-phosphohydrolase (BPNT2), EC 3.1.3.7
   H2O + 3'-Phosphoadenylyl sulfate => Adenosine 5'-phosphosulfate + Phosphate  (cytoplasm)
   Genes: (genemark_Scaffold_588-abinit-gene-0.8) or (maker_Scaffold_588-augustus-gene-0.31)
   Note: No references. Subcellular localization prediction methods indicate that the reaction most likely takes place in the cytoplasm. Gene matches with C. variabilis and C. reinhardtii were identified. Reaction from C. reinhardtii.

2. sulfite oxidase (SULO), EC 1.8.3.1
   H2O + HSO3 + O2 => H+ + Hydrogen peroxide + Sulfate  (cytoplasm)
   Genes: maker_Scaffold_512-augustus-gene-0.15
   Note: No references. Subcellular localization prediction methods indicate that the reaction most likely takes place in the cytoplasm. Gene matches with C. variabilis, C. subellipsoidea, and C. reinhardtii were identified. Reaction from C. reinhardtii.

3. sulfite oxidase, mitochondria (SULOm), EC 1.8.3.1
   H2O + HSO3 + O2 => H+ + Hydrogen peroxide + Sulfate  (mitochondria)
   Genes: maker_Scaffold_512-augustus-gene-0.15
   Note: No references. Subcellular localization prediction methods indicate that the reaction most likely takes place in the cytoplasm. Gene matches with C. variabilis, C. subellipsoidea, and C. reinhardtii were identified. Reaction from C. reinhardtii.

4. sulfite reductase (ferredoxin) (SULR(ferr)), EC 1.8.7.1
   6 Reduced ferredoxin + 6 H+ + HSO3 => 6 Oxidized ferredoxin + 3 H2O + Hydrogen sulfide  (chloroplast)
   Genes: maker_Scaffold_261-augustus-gene-0.39
   Note: Kanno et al. used hydrophobic chromatography to separate Chlorella vulgaris ferredoxin into three components. They purify and characterize three ferredoxin isoforms and compare them to three enzymes isolated from higher plants: ferredoxin-NADP reductase, nitrite reductase, and sulfite reductase. Subcellular localization prediction methods indicated that the reaction most likely takes place in mitochodrion, but neighboring reactions and homology with C. reinhardtii suggests the reaction is in the chloroplast. For this reason, the reaction is placed in the chloroplast. Gene matches with C. varia

5. Thiosulfate formation, spontaneous (TSULe)
   HSO3 + Sulfur <=> H+ + Thiosulfate  (extracellular)

6. aryl-sulfate sulfohydrolase (ARSO4SH), EC 3.1.6.1
   Aryl sulfate + H2O => 2 H+ + Phenol + Sulfate  (cytoplasm)
   Note: Chlorella sp. NC64A has only one homolog to arylsulfatase, and the four Mamiellale species have none, indicating that they adapt differently to low sulfur environments. Chlorella fusca show this activity too.

7. 3'-Phosphoadenylylsulfate:phenol sulfotransferase (PAPSPHENST), EC 2.8.2.1
   3'-Phosphoadenylyl sulfate + Phenol <=> Aryl sulfate + Adenosine 3',5'-bisphosphate  (cytoplasm)
   Genes: maker_Scaffold_851-augustus-gene-0.49
   Note: No references. Subcellular localization prediction methods indicate that the reaction most likely takes place in the cytoplasm. A gene match with C. variabilis was identified. Reaction from C. reinhardtii.